Nucleotide Salvage Pathway in Klebsiella pneumoniae strain KP12783
Subsystem of iYL1228 strain model KP12783, a genome-scale metabolic model of Klebsiella pneumoniae strain KP12783. It holds 121 reactions and 59 genes.

reaction | equation | compartment | EC | gene rule | PMID
2',3'-cyclic-nucleotide phosphodiesterase (UMP) (periplasm) | 2',3'-Cyclic UMP + H2O => 3 UMP C9H11N2O9P + H+ | periplasm | 3.1.4.16 | cpdB [KPN_04607] | -
3'-nucleotidase (UMP) (periplasm) | 3 UMP C9H11N2O9P + H2O => Phosphate + Uridine | periplasm | 3.1.3.6 | cpdB [KPN_04607] | -
2',3'-cyclic-nucleotide phosphodiesterase (CMP) (periplasm) | 2',3'-Cyclic CMP + H2O => 3 CMP C9H12N3O8P + H+ | periplasm | 3.1.4.16 | cpdB [KPN_04607] | -
3'-nucleotidase (CMP) (periplasm) | 3 CMP C9H12N3O8P + H2O => Cytidine + Phosphate | periplasm | 3.1.3.6 | cpdB [KPN_04607] | -
2',3'-cyclic-nucleotide phosphodiesterase (AMP) (periplasm) | 2',3'-Cyclic AMP + H2O => 3 AMP C10H12N5O7P + H+ | periplasm | 3.1.4.16 | cpdB [KPN_04607] | -
3'-nucleotidase (AMP) (periplasm) | 3 AMP C10H12N5O7P + H2O => Adenosine + Phosphate | periplasm | 3.1.3.6 | cpdB [KPN_04607] | -
2',3'-cyclic-nucleotide phosphodiesterase (GMP) (periplasm) | 2',3'-Cyclic GMP + H2O => Guanosine 3 phosphate C10H12N5O8P + H+ | periplasm | 3.1.4.16 | cpdB [KPN_04607] | -
3'-nucleotidase (GMP) (periplasm) | Guanosine 3 phosphate C10H12N5O8P + H2O => Guanosine + Phosphate | periplasm | 3.1.3.6 | cpdB [KPN_04607] | -
Adenylate kinase | AMP C10H12N5O7P + ATP C10H12N5O13P3 <=> 2 ADP C10H12N5O10P2 | cytosol | 2.7.4.3 | adk [KPN_00456] | -
Adentylate kinase (GTP) | AMP C10H12N5O7P + GTP C10H12N5O14P3 <=> ADP C10H12N5O10P2 + GDP C10H12N5O11P2 | cytosol | 2.7.4.10, 2.7.4.4 | adk [KPN_00456] | -
Adentylate kinase (ITP) | AMP C10H12N5O7P + ITP C10H11N4O14P3 <=> ADP C10H12N5O10P2 + IDP C10H11N4O11P2 | cytosol | - | adk [KPN_00456] | -
Adenylate cyclase | ATP C10H12N5O13P3 => CAMP C10H11N5O6P + Diphosphate | cytosol | 4.6.1.1 | cyaA [KPN_04305] | -
3',5'-cyclic-nucleotide phosphodiesterase | CAMP C10H11N5O6P + H2O => AMP C10H12N5O7P + H+ | cytosol | 3.1.4.17, 3.1.4.53 | KPN_02455 | -
ADPribose diphosphatase | ADPribose C15H21N5O14P2 + H2O => AMP C10H12N5O7P + 2 H+ + Alpha-D-Ribose 5-phosphate | cytosol | 3.6.1.13 | yrfE [KPN_03768] | -
AMP nucleosidase | AMP C10H12N5O7P + H2O => Adenine + Alpha-D-Ribose 5-phosphate | cytosol | 3.2.2.4 | amn [KPN_02445] | -
Adenine phosphoribosyltransferase | Adenine + 5-Phospho-alpha-D-ribose 1-diphosphate => AMP C10H12N5O7P + Diphosphate | cytosol | 2.4.2.7, 2.4.2.8 | apt [KPN_00451] | -
Purine-nucleoside phosphorylase (Adenosine) | Adenosine + Phosphate <=> Adenine + Alpha-D-Ribose 1-phosphate | cytosol | 2.4.2.1 | deoD [KPN_04840] | -
Purine-nucleoside phosphorylase (Deoxyadenosine) | Deoxyadenosine + Phosphate <=> 2-Deoxy-D-ribose 1-phosphate + Adenine | cytosol | 2.4.2.1 | deoD [KPN_04840] | -
Deoxyuridine phosphorylase | Deoxyuridine + Phosphate <=> 2-Deoxy-D-ribose 1-phosphate + Uracil | cytosol | 2.4.2.1, 2.4.2.2, 2.4.2.3 | deoD [KPN_04840] or deoA [KPN_04838] | -
Purine-nucleoside phosphorylase (Deoxyguanosine) | Deoxyguanosine + Phosphate <=> 2-Deoxy-D-ribose 1-phosphate + Guanine | cytosol | 2.4.2.1, 2.4.2.4 | deoD [KPN_04840] | -
Purine-nucleoside phosphorylase (Deoxyinosine) | Deoxyinosine + Phosphate <=> 2-Deoxy-D-ribose 1-phosphate + Hypoxanthine | cytosol | 2.4.2.1, 2.4.2.4 | deoD [KPN_04840] | -
Thymidine phosphorylase | Phosphate + Thymidine C10H14N2O5 <=> 2-Deoxy-D-ribose 1-phosphate + Thymine C5H6N2O2 | cytosol | 2.4.2.2, 2.4.2.4 | deoA [KPN_04838] | -
Hypoxanthine phosphoribosyltransferase (Hypoxanthine) | Hypoxanthine + 5-Phospho-alpha-D-ribose 1-diphosphate => IMP C10H11N4O8P + Diphosphate | cytosol | 2.4.2.8 | gpt [KPN_00250] or hpt [KPN_00133] | -
5'-nucleotidase (IMP) | H2O + IMP C10H11N4O8P => Inosine + Phosphate | cytosol | 3.1.3.5, 3.1.3.99 | surE [KPN_03106] | -
Inosine hydrolase | H2O + Inosine => Hypoxanthine + D-Ribose | cytosol | 3.2.2.1, 3.2.2.2, 3.2.2.8 | rihC [KPN_00025] | -
Purine-nucleoside phosphorylase (Inosine) | Inosine + Phosphate <=> Hypoxanthine + Alpha-D-Ribose 1-phosphate | cytosol | 2.4.2.1, 2.4.2.15 | deoD [KPN_04840] | -
Purine-nucleoside phosphorylase (Guanosine) | Guanosine + Phosphate <=> Guanine + Alpha-D-Ribose 1-phosphate | cytosol | 2.4.2.1, 2.4.2.15 | deoD [KPN_04840] | -
Guanine deaminase | Guanine + H2O + H+ => Ammonium + Xanthine | cytosol | 3.5.4.3 | KPN_01791 | -
Xanthine phosphoribosyltransferase | 5-Phospho-alpha-D-ribose 1-diphosphate + Xanthine => Diphosphate + Xanthosine 5'-phosphate | cytosol | 2.4.2.22, 2.4.2.8 | gpt [KPN_00250] | -
5'-nucleotidase (XMP) | H2O + Xanthosine 5'-phosphate => Phosphate + Xanthosine | cytosol | 3.1.3.5 | surE [KPN_03106] | -
Xanthosine hydrolase | H2O + Xanthosine => D-Ribose + Xanthine | cytosol | 3.2.2.1 | rihC [KPN_00025] | -
Guanine phosphoribosyltransferase | Guanine + 5-Phospho-alpha-D-ribose 1-diphosphate => GMP C10H12N5O8P + Diphosphate | cytosol | 2.4.2.22, 2.4.2.7, 2.4.2.8 | hpt [KPN_00133] or gpt [KPN_00250] | -
Guanylate kinase (GMP:ATP) | ATP C10H12N5O13P3 + GMP C10H12N5O8P <=> ADP C10H12N5O10P2 + GDP C10H12N5O11P2 | cytosol | 2.7.4.8 | gmk [KPN_03996] | -
5'-nucleotidase (GMP) | GMP C10H12N5O8P + H2O => Guanosine + Phosphate | cytosol | 3.1.3.5 | surE [KPN_03106] | -
Guanosine kinase | ATP C10H12N5O13P3 + Guanosine => ADP C10H12N5O10P2 + GMP C10H12N5O8P + H+ | cytosol | 2.7.1.73 | gsk [KPN_00458] | -
Pyrimidine-nucleoside phosphorylase (uracil) | Phosphate + Uridine <=> Alpha-D-Ribose 1-phosphate + Uracil | cytosol | 2.4.2.2, 2.4.2.3 | udp [KPN_04327] | -
Uracil phosphoribosyltransferase | 5-Phospho-alpha-D-ribose 1-diphosphate + Uracil => Diphosphate + UMP C9H11N2O9P | cytosol | 2.4.2.9 | upp [KPN_02821] | -
5'-nucleotidase (UMP) | H2O + UMP C9H11N2O9P => Phosphate + Uridine | cytosol | 3.1.3.5 | yjjG [KPN_04830] or surE [KPN_03106] | -
Uridine kinase (GTP:Uridine) | GTP C10H12N5O14P3 + Uridine => GDP C10H12N5O11P2 + H+ + UMP C9H11N2O9P | cytosol | 2.7.1.48 | udk [KPN_02519] | -
UMP kinase | ATP C10H12N5O13P3 + UMP C9H11N2O9P <=> ADP C10H12N5O10P2 + UDP C9H11N2O12P2 | cytosol | 2.7.4.14, 2.7.4.22, 2.7.4.4 | cmk [KPN_00937] or pyrH [KPN_00184] | -
Nucleoside-diphosphate kinase (ATP:UDP) | ATP C10H12N5O13P3 + UDP C9H11N2O12P2 <=> ADP C10H12N5O10P2 + UTP C9H11N2O15P3 | cytosol | 2.7.4.6 | adk [KPN_00456] or ndk [KPN_02848] | -
Nucleoside triphosphate pyrophosphorylase (utp) | H2O + UTP C9H11N2O15P3 => H+ + Diphosphate + UMP C9H11N2O9P | cytosol | 3.6.1.8, 3.6.1.9 | mazG [KPN_03125] | -
Ribonucleoside-triphosphate reductase (UTP) (flavodoxin) | Flavodoxin (reduced) - obsolete + UTP C9H11N2O15P3 => DUTP C9H11N2O14P3 + Flavodoxin (oxidized) - obsolete + H2O | cytosol | - | (fldA [KPN_00707] and nrdD [KPN_04646] and fpr [KPN_04002] and nrdG [KPN_04645]) or (nrdD [KPN_04646] and fldB [KPN_03323]) or (nrdD [KPN_04646] and fldA [KPN_00707]) or (fldB [KPN_03323] and nrdD [KPN_04646] and fpr [KPN_04002] and nrdG [KPN_04645]) | -
DUTP diphosphatase | DUTP C9H11N2O14P3 + H2O => DUMP C9H11N2O8P + H+ + Diphosphate | cytosol | 3.6.1.-, 3.6.1.23, 3.6.1.9 | yfaO [KPN_02657] or dut [KPN_03980] | -
5'-nucleotidase (dUMP) | DUMP C9H11N2O8P + H2O => Deoxyuridine + Phosphate | cytosol | 3.1.3.5, 3.1.3.89 | surE [KPN_03106] or yjjG [KPN_04830] | -
Deoxyuridine kinase (ATP:Deoxyuridine) | ATP C10H12N5O13P3 + Deoxyuridine => ADP C10H12N5O10P2 + DUMP C9H11N2O8P + H+ | cytosol | 2.7.1.145, 2.7.1.21 | tdk [KPN_02200] | -
Thymidylate synthase | DUMP C9H11N2O8P + 5,10-Methylenetetrahydrofolate => 7,8-Dihydrofolate + DTMP C10H13N2O8P | cytosol | 2.1.1.45 | thyA [KPN_03236] | -
DTMP kinase | ATP C10H12N5O13P3 + DTMP C10H13N2O8P <=> ADP C10H12N5O10P2 + DTDP C10H13N2O11P2 | cytosol | 2.7.4.12, 2.7.4.13, 2.7.4.9 | tmk [KPN_01096] | -
Nucleoside-diphosphate kinase (ATP:dTDP) | ATP C10H12N5O13P3 + DTDP C10H13N2O11P2 <=> ADP C10H12N5O10P2 + DTTP C10H13N2O14P3 | cytosol | 2.7.4.6 | adk [KPN_00456] or ndk [KPN_02848] | -
Nucleoside triphosphate pyrophosphorylase (dttp) | DTTP C10H13N2O14P3 + H2O => DTMP C10H13N2O8P + H+ + Diphosphate | cytosol | 3.6.1.19, 3.6.1.9 | yfaO [KPN_02657] or mazG [KPN_03125] | -
5'-nucleotidase (dTMP) | DTMP C10H13N2O8P + H2O => Phosphate + Thymidine C10H14N2O5 | cytosol | 3.1.3.35, 3.1.3.5, 3.1.3.89 | surE [KPN_03106] or yjjG [KPN_04830] | -
Thymidine kinase (ATP:thymidine) | ATP C10H12N5O13P3 + Thymidine C10H14N2O5 => ADP C10H12N5O10P2 + DTMP C10H13N2O8P + H+ | cytosol | 2.7.1.145, 2.7.1.21 | tdk [KPN_02200] | -
Uridylate kinase (dUMP) | ATP C10H12N5O13P3 + DUMP C9H11N2O8P <=> ADP C10H12N5O10P2 + DUDP C9H11N2O11P2 | cytosol | 2.7.4.13, 2.7.4.4, 2.7.4.9 | pyrH [KPN_00184] | -
Nucleoside-diphosphate kinase (ATP:dUDP) | ATP C10H12N5O13P3 + DUDP C9H11N2O11P2 <=> ADP C10H12N5O10P2 + DUTP C9H11N2O14P3 | cytosol | 2.7.4.6 | adk [KPN_00456] or ndk [KPN_02848] | -
Ribonucleoside-diphosphate reductase (UDP) | Reduced thioredoxin + UDP C9H11N2O12P2 => DUDP C9H11N2O11P2 + H2O + Oxidized thioredoxin | cytosol | 1.17.4.1 | (nrdA [KPN_02642] and trxA [KPN_04282] and nrdB [KPN_02643]) or (nrdA [KPN_02642] and nrdB [KPN_02643] and trxC [KPN_02905]) | -
Ribonucleoside-diphosphate reductase (UDP) (glutaredoxin) | Glutaredoxin (reduced) + UDP C9H11N2O12P2 => DUDP C9H11N2O11P2 + Glutaredoxin (oxidized) + H2O | cytosol | - | (nrdF [KPN_03007] and nrdE [KPN_03006] and grxC [KPN_03954]) or (nrdE [KPN_03006] and nrdF [KPN_03007] and grxA [KPN_00880]) or (nrdE [KPN_03006] and nrdF [KPN_03007] and ydhD [KPN_01992]) | -
Insosine kinase | ATP C10H12N5O13P3 + Inosine => ADP C10H12N5O10P2 + H+ + IMP C10H11N4O8P | cytosol | 2.7.1.73 | gsk [KPN_00458] | -
Ap4A hydrolase | P1,P4-Bis(5'-adenosyl) tetraphosphate + H2O => 2 ADP C10H12N5O10P2 + 2 H+ | cytosol | 3.6.1.41 | apaH [KPN_00046] | -
Ap5A hydrolase | P1,P5-Bis(5'-adenosyl) pentaphosphate + H2O => ADP C10H12N5O10P2 + ATP C10H12N5O13P3 + 2 H+ | cytosol | 3.6.1.61 | apaH [KPN_00046] | -
Cytosine deaminase | Cytosine + H2O + H+ => Ammonium + Uracil | cytosol | 3.5.4.1 | codA [KPN_03751] or KPN_00632 | -
Gp4G hydrolase | P1,P4-Bis(5'-guanosyl) tetraphosphate + H2O => 2 GDP C10H12N5O11P2 + 2 H+ | cytosol | - | apaH [KPN_00046] | -
Nucleoside-diphosphate kinase (ATP:GDP) | ATP C10H12N5O13P3 + GDP C10H12N5O11P2 <=> ADP C10H12N5O10P2 + GTP C10H12N5O14P3 | cytosol | 2.7.4.6 | ndk [KPN_02848] or adk [KPN_00456] | -
Nicotinate-nucleotide adenylyltransferase | ATP C10H12N5O13P3 + H+ + Nicotinate D-ribonucleotide <=> Deamino-NAD+ + Diphosphate | cytosol | 2.7.7.1, 2.7.7.18 | nadD [KPN_00671] | -
5'-nucleotidase (XMP) | H2O + Xanthosine 5'-phosphate => Phosphate + Xanthosine | periplasm | 3.1.3.5 | aphA [KPN_04442] or ushA [KPN_00461] | -
5'-nucleotidase (IMP) | H2O + IMP C10H11N4O8P => Inosine + Phosphate | periplasm | 3.1.3.5, 3.1.3.99 | aphA [KPN_04442] or ushA [KPN_00461] | -
5'-nucleotidase (dIMP) (periplasm) | DIMP C10H12N4O7P + H2O => Deoxyinosine + Phosphate | periplasm | - | aphA [KPN_04442] or ushA [KPN_00461] | -
5'-nucleotidase (dUMP) | DUMP C9H11N2O8P + H2O => Deoxyuridine + Phosphate | periplasm | 3.1.3.5, 3.1.3.89 | aphA [KPN_04442] or ushA [KPN_00461] | -
5'-nucleotidase (UMP) | H2O + UMP C9H11N2O9P => Phosphate + Uridine | periplasm | 3.1.3.5 | aphA [KPN_04442] or ushA [KPN_00461] | -
5'-nucleotidase (dCMP) | DCMP C9H12N3O7P + H2O => Deoxycytidine + Phosphate | periplasm | 3.1.3.5, 3.1.3.89 | ushA [KPN_00461] or aphA [KPN_04442] | -
5'-nucleotidase (CMP) | CMP C9H12N3O8P + H2O => Cytidine + Phosphate | periplasm | 3.1.3.5, 3.1.3.91 | ushA [KPN_00461] or aphA [KPN_04442] | -
5'-nucleotidase (dTMP) | DTMP C10H13N2O8P + H2O => Phosphate + Thymidine C10H14N2O5 | periplasm | 3.1.3.35, 3.1.3.5, 3.1.3.89 | ushA [KPN_00461] or aphA [KPN_04442] | -
5'-nucleotidase (dAMP) | DAMP C10H12N5O6P + H2O => Deoxyadenosine + Phosphate | periplasm | 3.1.3.5, 3.1.3.89 | ushA [KPN_00461] or aphA [KPN_04442] | -
5'-nucleotidase (AMP) | AMP C10H12N5O7P + H2O => Adenosine + Phosphate | cytosol | 3.1.3.5 | surE [KPN_03106] | -
Adenosine deaminase | Adenosine + H2O + H+ => Inosine + Ammonium | cytosol | 3.5.4.4 | add [KPN_01958] | -
Adenosine kinase | Adenosine + ATP C10H12N5O13P3 => ADP C10H12N5O10P2 + AMP C10H12N5O7P + H+ | cytosol | 2.7.1.20, 2.7.1.74 | adk [KPN_00456] | -
5'-nucleotidase (AMP) | AMP C10H12N5O7P + H2O => Adenosine + Phosphate | periplasm | 3.1.3.5 | ushA [KPN_00461] or aphA [KPN_04442] | -
5'-nucleotidase (dGMP) | DGMP C10H12N5O7P + H2O => Deoxyguanosine + Phosphate | periplasm | 3.1.3.5, 3.1.3.89 | aphA [KPN_04442] or ushA [KPN_00461] | -
5'-nucleotidase (GMP) | GMP C10H12N5O8P + H2O => Guanosine + Phosphate | periplasm | 3.1.3.5 | ushA [KPN_00461] or aphA [KPN_04442] | -
Nucleoside-triphosphatase (ITP) | H2O + ITP C10H11N4O14P3 => H+ + IDP C10H11N4O11P2 + Phosphate | cytosol | 3.6.1, 3.6.1.5 | yjjX [KPN_04849] or yjeQ [KPN_04558] | -
Nucleoside-triphosphatase (dITP) | DITP(4-) + H2O => DIDP; 2'-deoxyinosine-5'-diphosphate(3-) + H+ + Phosphate | cytosol | - | yjjX [KPN_04849] | -
Nucleoside-triphosphatase (XTP) | H2O + XTP => H+ + Phosphate + XDP | cytosol | 3.6.1 | yjjX [KPN_04849] | -
Nucleoside-triphosphatase (GTP) | GTP C10H12N5O14P3 + H2O => GDP C10H12N5O11P2 + H+ + Phosphate | cytosol | 3.6.1.15, 3.6.1.5, 3.6.5.1 | yjeQ [KPN_04558] | -
Nucleoside triphosphate pyrophosphorylase (ditp) | DITP(4-) + H2O => DIMP C10H12N4O7P + H+ + Diphosphate | cytosol | 3.6.1.-, 3.6.1.66 | yggV [KPN_03388] | -
5'-nucleotidase (dIMP) | DIMP C10H12N4O7P + H2O => Deoxyinosine + Phosphate | cytosol | - | surE [KPN_03106] | -
Nucleoside triphosphate pyrophosphorylase (xtp) | H2O + XTP => H+ + Diphosphate + Xanthosine 5'-phosphate | cytosol | 3.6.1.-, 3.6.1.66 | yggV [KPN_03388] | -
Nucleoside triphosphate pyrophosphorylase (gtp) | GTP C10H12N5O14P3 + H2O => GMP C10H12N5O8P + H+ + Diphosphate | cytosol | 3.6.1.-, 3.6.1.8, 3.6.1.9 | mazG [KPN_03125] or mutT [KPN_00103] | -
Nucleoside triphosphate pyrophosphorylase (atp) | ATP C10H12N5O13P3 + H2O => AMP C10H12N5O7P + H+ + Diphosphate | cytosol | 3.6.1.8, 3.6.1.9 | mazG [KPN_03125] | -
Nucleoside triphosphate pyrophosphorylase (itp) | H2O + ITP C10H11N4O14P3 => H+ + IMP C10H11N4O8P + Diphosphate | cytosol | 3.6.1.-, 3.6.1.8, 3.6.1.9 | yggV [KPN_03388] | -
Nucleoside triphosphate tripolyhydrolase | GTP C10H12N5O14P3 + H2O => Guanosine + Inorganic triphosphate | cytosol | - | dgt [KPN_00175] | -
Ribonucleoside-diphosphate reductase (ADP) | ADP C10H12N5O10P2 + Reduced thioredoxin => DADP C10H12N5O9P2 + H2O + Oxidized thioredoxin | cytosol | 1.17.4.1 | (nrdA [KPN_02642] and trxA [KPN_04282] and nrdB [KPN_02643]) or (nrdA [KPN_02642] and nrdB [KPN_02643] and trxC [KPN_02905]) | -
Deoxyadenylate kinase | ATP C10H12N5O13P3 + DAMP C10H12N5O6P <=> ADP C10H12N5O10P2 + DADP C10H12N5O9P2 | cytosol | 2.7.4.11, 2.7.4.13, 2.7.4.3 | adk [KPN_00456] | -
Nucleoside-diphosphate kinase (ATP:dADP) | ATP C10H12N5O13P3 + DADP C10H12N5O9P2 <=> ADP C10H12N5O10P2 + DATP C10H12N5O12P3 | cytosol | 2.7.4.6 | ndk [KPN_02848] or adk [KPN_00456] | -
Nucleoside triphosphate pyrophosphorylase (datp) | DATP C10H12N5O12P3 + H2O => DAMP C10H12N5O6P + H+ + Diphosphate | cytosol | 3.6.1.19, 3.6.1.9 | ntpA [KPN_02379] or mazG [KPN_03125] | -
5'-nucleotidase (dAMP) | DAMP C10H12N5O6P + H2O => Deoxyadenosine + Phosphate | cytosol | 3.1.3.5, 3.1.3.89 | surE [KPN_03106] | -
Deoxyadenosine deaminase | Deoxyadenosine + H2O + H+ => Deoxyinosine + Ammonium | cytosol | 3.5.4.4 | add [KPN_01958] | -
Ribonucleoside-diphosphate reductase (ADP) (glutaredoxin) | ADP C10H12N5O10P2 + Glutaredoxin (reduced) => DADP C10H12N5O9P2 + Glutaredoxin (oxidized) + H2O | cytosol | - | (nrdF [KPN_03007] and nrdE [KPN_03006] and grxA [KPN_00880]) or (nrdE [KPN_03006] and nrdF [KPN_03007] and ydhD [KPN_01992]) or (nrdE [KPN_03006] and nrdF [KPN_03007] and grxC [KPN_03954]) | -
Ribonucleoside-diphosphate reductase (GDP) | GDP C10H12N5O11P2 + Reduced thioredoxin => DGDP C10H12N5O10P2 + H2O + Oxidized thioredoxin | cytosol | 1.17.4.1 | (nrdA [KPN_02642] and nrdB [KPN_02643] and trxC [KPN_02905]) or (nrdA [KPN_02642] and trxA [KPN_04282] and nrdB [KPN_02643]) | -
Deoxyguanylate kinase (dGMP:ATP) | ATP C10H12N5O13P3 + DGMP C10H12N5O7P <=> ADP C10H12N5O10P2 + DGDP C10H12N5O10P2 | cytosol | 2.7.4.12, 2.7.4.13, 2.7.4.8 | gmk [KPN_03996] | -
Nucleoside-diphosphate kinase (ATP:dGDP) | ATP C10H12N5O13P3 + DGDP C10H12N5O10P2 <=> ADP C10H12N5O10P2 + DGTP C10H12N5O13P3 | cytosol | 2.7.4.6 | adk [KPN_00456] or ndk [KPN_02848] | -
Nucleoside triphosphate pyrophosphorylase (dgtp) | DGTP C10H12N5O13P3 + H2O => DGMP C10H12N5O7P + H+ + Diphosphate | cytosol | 3.6.1.-, 3.6.1.19, 3.6.1.9 | mazG [KPN_03125] or mutT [KPN_00103] | -
5'-nucleotidase (dGMP) | DGMP C10H12N5O7P + H2O => Deoxyguanosine + Phosphate | cytosol | 3.1.3.5, 3.1.3.89 | surE [KPN_03106] | -
Nucleoside triphosphate tripolyhydrolase | DGTP C10H12N5O13P3 + H2O => Deoxyguanosine + Inorganic triphosphate | cytosol | 3.1.5.1 | dgt [KPN_00175] | -
Ribonucleoside-diphosphate reductase (GDP) (glutaredoxin) | GDP C10H12N5O11P2 + Glutaredoxin (reduced) => DGDP C10H12N5O10P2 + Glutaredoxin (oxidized) + H2O | cytosol | - | (nrdE [KPN_03006] and nrdF [KPN_03007] and grxA [KPN_00880]) or (nrdF [KPN_03007] and nrdE [KPN_03006] and ydhD [KPN_01992]) or (nrdE [KPN_03006] and nrdF [KPN_03007] and grxC [KPN_03954]) | -
Ribonucleoside-triphosphate reductase (ATP) (flavodoxin) | ATP C10H12N5O13P3 + Flavodoxin (reduced) - obsolete => DATP C10H12N5O12P3 + Flavodoxin (oxidized) - obsolete + H2O | cytosol | - | (fldA [KPN_00707] and nrdD [KPN_04646] and fpr [KPN_04002] and nrdG [KPN_04645]) or (fldB [KPN_03323] and nrdD [KPN_04646] and fpr [KPN_04002] and nrdG [KPN_04645]) or (nrdD [KPN_04646] and fldB [KPN_03323]) or (nrdD [KPN_04646] and fldA [KPN_00707]) | -
Ribonucleoside-triphosphate reductase (GTP) (flavodoxin) | Flavodoxin (reduced) - obsolete + GTP C10H12N5O14P3 => DGTP C10H12N5O13P3 + Flavodoxin (oxidized) - obsolete + H2O | cytosol | - | (fldA [KPN_00707] and nrdD [KPN_04646] and fpr [KPN_04002] and nrdG [KPN_04645]) or (nrdD [KPN_04646] and fldB [KPN_03323]) or (nrdD [KPN_04646] and fldA [KPN_00707]) or (fldB [KPN_03323] and nrdD [KPN_04646] and fpr [KPN_04002] and nrdG [KPN_04645]) | -
Cytidine deaminase | Cytidine + H2O + H+ => Ammonium + Uridine | cytosol | 3.5.4.5 | cdd [KPN_02584] | -
Cytidine kinase (GTP) | Cytidine + GTP C10H12N5O14P3 => CMP C9H12N3O8P + GDP C10H12N5O11P2 + H+ | cytosol | 2.7.1.213, 2.7.1.48 | udk [KPN_02519] | -
Cytidylate kinase (CMP) | ATP C10H12N5O13P3 + CMP C9H12N3O8P <=> ADP C10H12N5O10P2 + CDP C9H12N3O11P2 | cytosol | 2.7.4.14, 2.7.4.25 | cmk [KPN_00937] | -
Nucleoside-diphosphate kinase (ATP:CDP) | ATP C10H12N5O13P3 + CDP C9H12N3O11P2 <=> ADP C10H12N5O10P2 + CTP C9H12N3O14P3 | cytosol | 2.7.4.6 | ndk [KPN_02848] or adk [KPN_00456] | -
Nucleoside-triphosphatase (CTP) | CTP C9H12N3O14P3 + H2O => CDP C9H12N3O11P2 + H+ + Phosphate | cytosol | 3.6.1.15, 3.6.1.5 | yjeQ [KPN_04558] | -
Ribonucleoside-diphosphate reductase (CDP) | CDP C9H12N3O11P2 + Reduced thioredoxin => DCDP C9H12N3O10P2 + H2O + Oxidized thioredoxin | cytosol | 1.17.4.1 | (nrdA [KPN_02642] and nrdB [KPN_02643] and trxC [KPN_02905]) or (nrdA [KPN_02642] and trxA [KPN_04282] and nrdB [KPN_02643]) | -
Cytidylate kinase (dCMP) | ATP C10H12N5O13P3 + DCMP C9H12N3O7P <=> ADP C10H12N5O10P2 + DCDP C9H12N3O10P2 | cytosol | 2.7.4.13, 2.7.4.14, 2.7.4.25 | cmk [KPN_00937] | -
Nucleoside-diphosphate kinase (ATP:dCDP) | ATP C10H12N5O13P3 + DCDP C9H12N3O10P2 <=> ADP C10H12N5O10P2 + DCTP C9H12N3O13P3 | cytosol | 2.7.4.6 | ndk [KPN_02848] or adk [KPN_00456] | -
DCTP deaminase | DCTP C9H12N3O13P3 + H2O + H+ => DUTP C9H11N2O14P3 + Ammonium | cytosol | 3.5.4.13 | dcd [KPN_02518] | -
Nucleoside triphosphate pyrophosphorylase (dctp) | DCTP C9H12N3O13P3 + H2O => DCMP C9H12N3O7P + H+ + Diphosphate | cytosol | 3.6.1.12, 3.6.1.65, 3.6.1.9 | mazG [KPN_03125] or nudG [KPN_01211] or yfaO [KPN_02657] | -
5'-nucleotidase (dCMP) | DCMP C9H12N3O7P + H2O => Deoxycytidine + Phosphate | cytosol | 3.1.3.5, 3.1.3.89 | surE [KPN_03106] | -
Deoxycytidine deaminase | Deoxycytidine + H2O + H+ => Deoxyuridine + Ammonium | cytosol | 3.5.4.5 | cdd [KPN_02584] | -
Ribonucleoside-diphosphate reductase (CDP) (glutaredoxin) | CDP C9H12N3O11P2 + Glutaredoxin (reduced) => DCDP C9H12N3O10P2 + Glutaredoxin (oxidized) + H2O | cytosol | - | (nrdE [KPN_03006] and nrdF [KPN_03007] and grxC [KPN_03954]) or (nrdE [KPN_03006] and nrdF [KPN_03007] and grxA [KPN_00880]) or (nrdE [KPN_03006] and ydhD [KPN_01992] and nrdF [KPN_03007]) | -
Nucleoside triphosphate pyrophosphorylase (ctp) | CTP C9H12N3O14P3 + H2O => CMP C9H12N3O8P + H+ + Diphosphate | cytosol | 3.6.1.65, 3.6.1.8, 3.6.1.9 | mazG [KPN_03125] or nudG [KPN_01211] | -
5'-nucleotidase (CMP) | CMP C9H12N3O8P + H2O => Cytidine + Phosphate | cytosol | 3.1.3.5, 3.1.3.91 | surE [KPN_03106] | -
Ribonucleoside-triphosphate reductase (CTP) (flavodoxin) | CTP C9H12N3O14P3 + Flavodoxin (reduced) - obsolete => DCTP C9H12N3O13P3 + Flavodoxin (oxidized) - obsolete + H2O | cytosol | - | (nrdD [KPN_04646] and fldB [KPN_03323]) or (fldA [KPN_00707] and nrdD [KPN_04646] and fpr [KPN_04002] and nrdG [KPN_04645]) or (fldB [KPN_03323] and nrdD [KPN_04646] and fpr [KPN_04002] and nrdG [KPN_04645]) or (nrdD [KPN_04646] and fldA [KPN_00707]) | -

Genes: cpdB, add, adk, cyaA, yrfE, apt, amn, apaH, codA, KPN_00632, cdd, udk, cmk, dcd, gmk, tmk, tdk, deoD, deoA, yfaO, dut, gsk, KPN_01791, hpt, gpt, rihC, ndk, nadD, surE, yjjG, aphA, ushA, yjjX, yjeQ, mazG, mutT, yggV, nudG, ntpA, dgt, KPN_02455, udp, nrdA, trxA, nrdB, trxC, nrdF, nrdE, grxA, ydhD, grxC, fldA, nrdD, fpr, nrdG, fldB, thyA, pyrH, upp